# Cardiolipin Biosynthesis CL(15:1(11Z)/16:0/16:1(11Z)/25:1(11Z)) (SMP0011171, PW012029)

Organism: Saccharomyces cerevisiae
Category: Metabolic

## Reactions and transport
1. Hydrogen Ion + Glycerone phosphate + NADPH => NADP + Glycerol 3-phosphate
2. (2E)-Hexadecenoyl-CoA + Glycerol 3-phosphate => Coenzyme A + 1-palmitoylglycerol 3-phosphate; catalyst: Glycerol-3-phosphate O-acyltransferase (GPT2, SCT1)
3. Palmityl-CoA + 1-palmitoylglycerol 3-phosphate => Coenzyme A + PA(15:1(11Z)/16:0); catalyst: oleoyl-CoA: lysophosphatidate acyltransferase (LOA1, ALE1, TGL4, SLC1, TGL5)
4. Transport: PA(15:1(11Z)/16:0) [Mitochondrial Outer Membrane] => PA(15:1(11Z)/16:0) [Inner Membrane]; transporter: Ups1/Mdm35p heterodimer (UPS1, MDM35)
5. Transport: PA(15:1(11Z)/16:0) [Endoplasmic Reticulum] => PA(15:1(11Z)/16:0) [Mitochondrial Outer Membrane]; transporter: ERMES COMPLEX (MMM1, MDM12, MDM10, MDM34)
6. PA(15:1(11Z)/16:0) + Cytidine triphosphate + Hydrogen Ion => CDP-DG(15:1(11Z)/16:0) + Pyrophosphate; catalyst: Phosphatidate cytidylyltransferase (CDS1, TAM41); EC 2.7.7.41
7. CDP-DG(15:1(11Z)/16:0) + Glycerol 3-phosphate => Cytidine monophosphate + Hydrogen Ion + PGP(15:1(11Z)/16:0); catalyst: CDP-diacylglycerol--glycerol-3-phosphate 3-phosphatidyltransferase (PGS1); EC 2.7.8.5
8. Water + PGP(15:1(11Z)/16:0) => PG(15:1(11Z)/16:0) + Phosphate; catalyst: Phosphatidylglycerophosphatase GEP4, mitochondrial (GEP4); EC 3.1.3.27
9. PG(15:1(11Z)/16:0) + CDP-DG(16:1(11Z)/25:1(11Z)) => Cytidine monophosphate + CL(15:1(11Z)/16:0/16:1(11Z)/25:1(11Z)) + Hydrogen Ion; catalyst: Cardiolipin synthase (CMP-forming) (CRD1); EC 2.7.8.41
10. CL(15:1(11Z)/16:0/16:1(11Z)/25:1(11Z)) => CL(15:1(11Z)/16:0/16:1(11Z)/25:1(11Z)) (the change is not specified)
11. CL(15:1(11Z)/16:0/16:1(11Z)/25:1(11Z)) => 1-MLCL(0:0/16:0/16:0/16:0); catalyst: lipase Cldp1 (CENPK1137D_3078)
12. 1-MLCL(0:0/16:0/16:0/16:0) => 2-MLCL(16:0/16:0/16:0/0:0)
13. 2-MLCL(16:0/16:0/16:0/0:0) => 2-MLCL(16:0/16:0/16:0/0:0) (the change is not specified)
14. 2-MLCL(16:0/16:0/16:0/0:0) => CL(15:1(11Z)/16:0/16:1(11Z)/25:1(11Z)); catalyst: transacylase Taz1p (CENPK1137D_1833)

## Proteins
Glycerol-3-phosphate O-acyltransferase 2 (GPT2, P36148); Glycerol-3-phosphate O-acyltransferase 1 (SCT1, P32784); acyl-CoA:lyso-phospholipid acyltransferase (ALE1, Q08548); Probable 1-acyl-sn-glycerol-3-phosphate acyltransferase (SLC1, P33333); Lipase 4 (TGL4, P36165); Lysophosphatidic acid:oleoyl-CoA acyltransferase 1 (LOA1, Q06508); Lipase 5 (TGL5, Q12043); CDP-diacylglycerol--glycerol-3-phosphate 3-phosphatidyltransferase (PGS1, P25578); Phosphatidate cytidylyltransferase, mitochondrial (TAM41, P53230); Phosphatidylglycerophosphatase GEP4, mitochondrial (GEP4, P38812); Protein UPS1, mitochondrial (UPS1, Q05776); Mitochondrial distribution and morphology protein 34 (MDM34, P53083); Phosphatidate cytidylyltransferase (CDS1, P38221); Mitochondrial distribution and morphology protein 35 (MDM35, O60200); Maintenance of mitochondrial morphology protein 1 (MMM1, P41800); Mitochondrial distribution and morphology protein 10 (MDM10, P18409); Mitochondrial distribution and morphology protein 12 (MDM12, Q92328); Cardiolipin synthase (CMP-forming) (CRD1, Q07560); lipase Cldp1 (CENPK1137D_3078, N1P9W4); transacylase Taz1p (CENPK1137D_1833, N1NWI7)

## Metabolites
(2E)-Hexadecenoyl-CoA; 1-MLCL(0:0/16:0/16:0/16:0); 1-palmitoylglycerol 3-phosphate; 2-MLCL(16:0/16:0/16:0/0:0); CDP-DG(15:1(11Z)/16:0); CDP-DG(16:1(11Z)/25:1(11Z)); CL(15:1(11Z)/16:0/16:1(11Z)/25:1(11Z)); Coenzyme A; Cytidine monophosphate; Cytidine triphosphate; Glycerol 3-phosphate; Glycerone phosphate; Hydrogen Ion; NADP; NADPH; PA(15:1(11Z)/16:0); PG(15:1(11Z)/16:0); PGP(15:1(11Z)/16:0); Palmityl-CoA; Phosphate; Pyrophosphate; Water

## Summary
The biosynthesis of cardiolipin (CL) begins in the endoplasmic reticulum. Glycerone phosphate interacts with an NADPH resulting in the release of NADP and glycerol 3-phosphate. Glycerol 3-phosphate reacts with glycerol-3-phosphate O-acyltransferase resulting in the release of 1-acyl-sn-glycerol 3-phosphate (lysophosphatidic acid or LysoPA). The resulting compound reacts with an acyl-CoA via lysophosphatidate acyltransferase, resulting in the release of a phosphatidic acid (PA or 1,2-diacyl-sn-glycerol 3-phosphate). Phosphatidic acid is transported to the mitochondrial outer membrane. Once in, it gets transported into the mitochondrial inner membrane. The phosphatidic acid reacts with cytidine triphosphate through a phosphatidate cytidyltransferase resulting in the release of a CDP-diacylglycerol (CDP-DG). The resulting compound reacts with a glycerol 3-phosphate through a CDP-diacylglycerol-glycerol-3-phosphate 3-phosphatidyltransferase resulting in the release of cytidine monophosphate and phosphatidylglycerophosphate (PGP). PGP reacts with phosphatidylglycerophosphatase GEP4 resulting in the release of phosphatidylglycerol (PG). PG reacts with a CDP-DG through a cardiolipin synthase resulting in the release of CL and cytidine monophosphate. Cardiolipin remodelling begins with the removal of an acyl chain to form 1-monolysocardiolipin (1-MLCL) via the lipase Cld1p. This is followed by the enzyme Taz1p transferring an acyl chain from a phospholipid (e.g. phosphatidylcholine) to reform cardiolipin.